One subsystem of lane122s000539_shovill (franciscozorrilla/soil_auxo), a genome-scale metabolic model of an organism or community that the file does not name: 21 reactions and 26 genes.
The model file names no subsystems; reactions are grouped by the subsystem or pathway that their identifiers have in BiGG, VMH, KEGG or MetaCyc, so a group may be only a fragment of its pathway.

reaction | equation | compartment | EC | gene rule | PMID
3-deoxy-D-arabino-heptulosonate 7-phosphate synthetase | D-Erythrose 4-phosphate + H2O + Phosphoenolpyruvate -> 2-Dehydro-3-deoxy-D-arabino-heptonate 7-phosphate + Phosphate | cytosol | 2.5.1.54 | contig00001_225 | -
3-dehydroquinate synthase | 2-Dehydro-3-deoxy-D-arabino-heptonate 7-phosphate -> 3-Dehydroquinate + Phosphate | cytosol | 4.2.3.4 | contig00010_63 | -
3-dehydroquinate dehydratase, irreversible | 3-Dehydroquinate -> 3-Dehydroshikimate + H2O | cytosol | 4.2.1.10 | contig00008_63 or contig00071_2 | -
Shikimate dehydrogenase | 3-Dehydroshikimate + H+ + NADPH <-> NADP+ + Shikimate | cytosol | 1.1.1.25, 1.1.1.282 | contig00001_565 or contig00071_3 | -
Shikimate kinase | ATP + Shikimate -> ADP + H+ + Shikimate 5-phosphate | cytosol | 2.7.1.71 | contig00071_6 | -
3-phosphoshikimate 1-carboxyvinyltransferase | Phosphoenolpyruvate + Shikimate 5-phosphate <-> 5-O-(1-Carboxyvinyl)-3-phosphoshikimate + Phosphate | cytosol | 2.5.1.19 | contig00010_59 | -
Chorismate synthase | 5-O-(1-Carboxyvinyl)-3-phosphoshikimate -> Chorismate + Phosphate | cytosol | 4.2.3.5 | contig00010_64 | -
Anthranilate synthase | Chorismate + L-Glutamine -> Anthranilate + L-Glutamate + H+ + Pyruvate | cytosol | 4.1.3.27 | contig00003_111 or contig00003_112 or (contig00003_110 and contig00003_111) | -
Anthranilate phosphoribosyltransferase | Anthranilate + 5-Phospho-alpha-D-ribose 1-diphosphate -> Diphosphate + N-(5-Phospho-D-ribosyl)anthranilate | cytosol | 2.4.2.18 | contig00003_112 | -
Phosphoribosylanthranilate isomerase (irreversible) | N-(5-Phospho-D-ribosyl)anthranilate -> 1-(2-Carboxyphenylamino)-1-deoxy-D-ribulose 5-phosphate | cytosol | 5.3.1.24 | contig00003_114 | -
Indole-3-glycerol-phosphate synthase | 1-(2-Carboxyphenylamino)-1-deoxy-D-ribulose 5-phosphate + H+ -> C'-(3-Indolyl)-glycerol 3-phosphate + CO2 + H2O | cytosol | 4.1.1.48 | contig00003_113 | -
Tryptophan synthase (indoleglycerol phosphate) | C'-(3-Indolyl)-glycerol 3-phosphate + L-Serine -> Glyceraldehyde 3-phosphate + H2O + L-Tryptophan | cytosol | 4.2.1.20 | contig00003_115 or contig00003_116 or (contig00003_115 and contig00003_116) | -
Tryptophan synthase (indoleglycerol phosphate) | C'-(3-Indolyl)-glycerol 3-phosphate -> Glyceraldehyde 3-phosphate + Indole | cytosol | 4.1.2.8, 4.2.1.20 | contig00003_116 | -
Tryptophan synthase (indole) | Indole + L-Serine -> H2O + L-Tryptophan | cytosol | 4.2.1.122, 4.2.1.20 | contig00003_115 | -
Phenylalanine transaminase | 2-Oxoglutarate + L-Phenylalanine <-> L-Glutamate + Phenylpyruvate | cytosol | 2.6.1.1, 2.6.1.5, 2.6.1.57, 2.6.1.9 | contig00002_220 or contig00010_61 or contig00015_38 or contig00042_23 or contig00062_3 | -
Tyrosine transaminase | 2-Oxoglutarate + L-Tyrosine <-> 3-(4-Hydroxyphenyl)pyruvate + L-Glutamate | cytosol | 2.6.1.1, 2.6.1.5, 2.6.1.57, 2.6.1.9 | contig00002_220 or contig00010_61 or contig00015_38 or contig00042_23 or contig00062_3 | -
Tyrosine transaminase  irreversible | 3-(4-Hydroxyphenyl)pyruvate + L-Glutamate -> 2-Oxoglutarate + L-Tyrosine | cytosol | 2.6.1.1, 2.6.1.5, 2.6.1.57, 2.6.1.9 | contig00015_38 or contig00062_3 | -
Chorismate mutase | Chorismate -> Prephenate | cytosol | 5.4.99.5 | contig00001_225 or contig00001_426 or contig00010_62 | -
Prephenate dehydrogenase | NAD+ + Prephenate -> 3-(4-Hydroxyphenyl)pyruvate + CO2 + NADH | cytosol | 1.3.1.12 | contig00010_60 | -
Prephenate dehydratase | H+ + Prephenate -> CO2 + H2O + Phenylpyruvate | cytosol | 4.2.1.51, 4.2.1.91 | contig00001_427 | -
Indole 3 pyruvate decarboxylase | H+ + Indolepyruvate <-> CO2 + Indole 3 acetaldehyde | cytosol | 4.1.1.43, 4.1.1.74 | contig00018_30 | -

Subsystem: Tyrosine, Tryptophan, and Phenylalanine Metabolism